One subsystem of GCA_030284685.1 (dienerlab/2026_strain_course), a genome-scale metabolic model of an organism or community that the file does not name: 8 reactions and 6 genes.

reaction | equation | compartment | EC | gene rule | PMID
hydrogen-carbonate:L-glutamine amido-ligase (ADP-forming, carbamate-phosphorylating) | H2O + 2 ATP + H2CO3 + L-Glutamine -> Phosphate + 2 H+ + 2 ADP + Carbamoylphosphate + L-Glutamate | cytosol | 6.3.5.5 | JASUZV010000006_1_116 and JASUZV010000006_1_117 | -
Carbamoyl-phosphate:L-aspartate carbamoyltransferase | Carbamoylphosphate + L-Aspartate <-> Phosphate + H+ + N-Carbamoyl-L-aspartate | cytosol | 2.1.3.2 | JASUZV010000006_1_115 | -
(S)-Dihydroorotate amidohydrolase | H2O + S-Dihydroorotate <-> H+ + N-Carbamoyl-L-aspartate | cytosol | 3.5.2.3 | JASUZV010000003_1_78 | -
rxn07456 | 2 ATP + NH3 + H2CO3 -> Phosphate + 2 H+ + 2 ADP + Carbamoylphosphate | cytosol | 6.3.5.5 | JASUZV010000006_1_116 and JASUZV010000006_1_117 | -
(S)-dihydroorotate:quinone oxidoreductase | S-Dihydroorotate + Ubiquinone-8 -> Orotate + Ubiquinol-8 | cytosol | 1.3.98.1 | - | -
Orotidine-5'-phosphate:diphosphate phospho-alpha-D-ribosyl-transferase | PRPP + Orotate -> PPi + H+ + Orotidylic acid | cytosol | 2.4.2.10 | JASUZV010000003_1_134 | -
orotidine-5'-phosphate carboxy-lyase (UMP-forming) | H+ + Orotidylic acid -> CO2 + UMP | cytosol | 4.1.1.23 | JASUZV010000003_1_135 | -
5-fluorouridine monophosphate:diphosphate phospho-alpha-D-ribosyl-transferase | PRPP + 5-FU -> PPi + 5-Fluorouridine monophosphate | cytosol | 2.4.2.10 | JASUZV010000003_1_134 | -

Subsystem: UMP biosynthesis I